KBase model GCF_000012505.1: One carbon pool by folate
Organism: Synechococcus sp. CC9902
6 reactions and 3 genes.
The model file names no subsystems; reactions are grouped by the subsystem or pathway that their identifiers have in BiGG, VMH, KEGG or MetaCyc, so a group may be only a fragment of its pathway.

- NADP + 5-Methyltetrahydrofolate <-> NADPH + H+ + 5-10-Methylenetetrahydrofolate in the cytosol. 5-methyltetrahydrofolate:NADP+ oxidoreductase (EC 1.5.1.20), encoded by SYNCC9902_RS01385.
- NADP + 5-10-Methylenetetrahydrofolate <-> NADPH + 5-10-Methenyltetrahydrofolate in the cytosol. 5,10-methylenetetrahydrofolate:NADP+ oxidoreductase (EC 1.5.1.5), encoded by SYNCC9902_RS03720.
- H2O + 5-10-Methenyltetrahydrofolate <-> H+ + 10-Formyltetrahydrofolate in the cytosol. 5,10-Methenyltetrahydrofolate 5-hydrolase(decyclizing) (EC 3.5.4.9), encoded by SYNCC9902_RS03720.
- NAD + 5-Methyltetrahydrofolate <-> NADH + H+ + 5-10-Methylenetetrahydrofolate in the cytosol. 5-methyltetrahydrofolate:NAD+ oxidoreductase (EC 1.5.1.20), encoded by SYNCC9902_RS01385.
- ATP + 5-Formyltetrahydrofolate -> ADP + Phosphate + 5-10-Methenyltetrahydrofolate in the cytosol. 5-Formyltetrahydrofolate cyclo-ligase (ADP-forming) (EC 6.3.3.2), encoded by SYNCC9902_RS03565.
- NADPH + H+ + Dihydrofolate -> NADP + Tetrahydrofolate in the cytosol. 5,6,7,8-Tetrahydrofolate:NADP+ oxidoreductase (EC 1.5.1.3), no gene assigned.

Genes: SYNCC9902_RS01385, SYNCC9902_RS03720, SYNCC9902_RS03565